AGORA2 Enterococcus faecalis SS 7: Glycine, serine, alanine, and threonine metabolism
Organism: Enterococcus faecalis SS 7
11 reactions and 9 genes.

1. aspartate kinase, irreversible (ASPKi)
   L-aspartate + ATP -> 4-Phospho-L-aspartate + ADP  (cytosol)
   Genes: 1169298.3.293.peg

2. aspartate-semialdehyde dehydrogenase (ASAD), EC 1.2.1.11
   L-Aspartate 4-semialdehyde + NADP+ + phosphate <-> 4-Phospho-L-aspartate + H+ + NADPH  (cytosol)
   Genes: 1169298.3.1097_2.peg

3. glycine cleavage complex (GCCb), EC 2.1.2.10
   S-Aminomethyldihydrolipoylprotein + 5,6,7,8-Tetrahydrofolate -> Dihydrolipolprotein + 5,10-Methylenetetrahydrofolate + Ammonium  (cytosol)
   Genes: WO3_RS14175 and unknown gene

4. glycine-cleavage complex (GCCc), EC 1.8.1.4
   Dihydrolipolprotein + NAD+ -> H+ + Lipoylprotein + NADH  (cytosol)
   Genes: (WO3_RS14175 and unknown genes and WO3_RS14175 and unknown gene)

5. Glycine Hydroxymethyltransferase, Reversible (GHMT2r), EC 2.1.2.1
   L-serine + 5,6,7,8-Tetrahydrofolate <-> Glycine + H2O + 5,10-Methylenetetrahydrofolate  (cytosol)
   Genes: 1169298.3.2132.peg

6. homoserine dehydrogenase (NADH) (HSDx), EC 1.1.1.3
   L-homoserine + NAD+ <-> L-Aspartate 4-semialdehyde + H+ + NADH  (cytosol)
   Genes: 1169298.3.2038.peg

7. homoserine dehydrogenase (NADPH) (HSDy), EC 1.1.1.3
   L-homoserine + NADP+ <-> L-Aspartate 4-semialdehyde + H+ + NADPH  (cytosol)
   Genes: 1169298.3.2038.peg

8. homoserine kinase (HSK), EC 2.7.1.39
   ATP + L-homoserine -> ADP + H+ + O-phosphonato-L-homoserine(2-)  (cytosol)
   Genes: 1169298.3.2036_6.peg

9. Threonine Synthase (THRS), EC 4.2.3.1
   H2O + O-phosphonato-L-homoserine(2-) -> phosphate + L-threonine  (cytosol)
   Genes: 1169298.3.2037.peg

10. 3-Phospho-D-glycerateNAD+ 2-oxidoreductase (PGCDr), EC 1.1.1.95
   3-Phospho-D-glycerate + NAD+ <-> 3-phosphonatooxypyruvate(3-) + H+ + NADH  (cytosol)
   Genes: 1169298.3.2685.peg

11. serine-pyruvate aminotransferase (SPTc), EC 2.6.1.51
   Pyruvate + L-serine <-> L-alanine + 3-hydroxypyruvate  (cytosol)
   Genes: WO3_RS16310 and WO3_RS16310